Tyrosine, Tryptophan, and Phenylalanine Metabolism in an organism or community that the file does not name
Subsystem of SRR9205990.asm1 (Gibbons-Lab/2021_microbiome_course_data), a genome-scale metabolic model of an organism or community that the file does not name. It holds 18 reactions and 16 genes.
The model file names no subsystems; reactions are grouped by the subsystem or pathway that their identifiers have in BiGG, VMH, KEGG or MetaCyc, so a group may be only a fragment of its pathway.

reaction | equation | compartment | EC | gene rule | PMID
3-deoxy-D-arabino-heptulosonate 7-phosphate synthetase | D-Erythrose 4-phosphate + H2O + Phosphoenolpyruvate → 2-Dehydro-3-deoxy-D-arabino-heptonate 7-phosphate + Phosphate | cytosol | 2.5.1.54 | k141_59_241 | -
3-dehydroquinate synthase | 2-Dehydro-3-deoxy-D-arabino-heptonate 7-phosphate → 3-Dehydroquinate + Phosphate | cytosol | 4.2.3.4 | k141_38_41 | -
3-dehydroquinate dehydratase, irreversible | 3-Dehydroquinate → 3-Dehydroshikimate + H2O | cytosol | 4.2.1.10 | k141_38_41 or k141_59_320 or k141_9_56 | -
Shikimate dehydrogenase | 3-Dehydroshikimate + H+ + NADPH ⇌ NADP+ + Shikimate | cytosol | 1.1.1.25, 1.1.1.282 | k141_38_41 or k141_68_40 | -
Shikimate kinase | ATP + Shikimate → ADP + H+ + Shikimate 5-phosphate | cytosol | 2.7.1.71 | k141_38_41 or k141_49_174 | -
3-phosphoshikimate 1-carboxyvinyltransferase | Phosphoenolpyruvate + Shikimate 5-phosphate ⇌ 5-O-(1-Carboxyvinyl)-3-phosphoshikimate + Phosphate | cytosol | 2.5.1.19 | k141_38_41 or k141_9_18 | -
Chorismate synthase | 5-O-(1-Carboxyvinyl)-3-phosphoshikimate → Chorismate + Phosphate | cytosol | 4.2.3.5 | k141_9_17 | -
Chorismate mutase | Chorismate → Prephenate | cytosol | 5.4.99.5 | k141_59_241 or k141_59_242 | -
Prephenate dehydrogenase | NAD+ + Prephenate → 3-(4-Hydroxyphenyl)pyruvate + CO2 + NADH | cytosol | 1.3.1.12 | k141_12_11 or k141_9_18 | -
Tyrosine transaminase | 2-Oxoglutarate + L-Tyrosine ⇌ 3-(4-Hydroxyphenyl)pyruvate + L-Glutamate | cytosol | 2.6.1.1, 2.6.1.5, 2.6.1.57, 2.6.1.9 | k141_23_77 or k141_44_24 or k141_44_40 or k141_49_30 | -
Phenylalanine transaminase | 2-Oxoglutarate + L-Phenylalanine ⇌ L-Glutamate + Phenylpyruvate | cytosol | 2.6.1.1, 2.6.1.5, 2.6.1.57, 2.6.1.9 | k141_23_77 or k141_44_24 or k141_44_40 or k141_49_30 | -
Prephenate dehydratase | H+ + Prephenate → CO2 + H2O + Phenylpyruvate | cytosol | 4.2.1.51, 4.2.1.91 | k141_59_242 | -
Anthranilate phosphoribosyltransferase | Anthranilate + 5-Phospho-alpha-D-ribose 1-diphosphate → Diphosphate + N-(5-Phospho-D-ribosyl)anthranilate | cytosol | 2.4.2.18 | - | -
Phosphoribosylanthranilate isomerase (irreversible) | N-(5-Phospho-D-ribosyl)anthranilate → 1-(2-Carboxyphenylamino)-1-deoxy-D-ribulose 5-phosphate | cytosol | 5.3.1.24 | - | -
Indole-3-glycerol-phosphate synthase | 1-(2-Carboxyphenylamino)-1-deoxy-D-ribulose 5-phosphate + H+ → C'-(3-Indolyl)-glycerol 3-phosphate + CO2 + H2O | cytosol | 4.1.1.48 | - | -
Tryptophan synthase (indoleglycerol phosphate) | C'-(3-Indolyl)-glycerol 3-phosphate + L-Serine → Glyceraldehyde 3-phosphate + H2O + L-Tryptophan | cytosol | 4.2.1.20 | - | -
Tryptophanase (L-tryptophan) | H2O + L-Tryptophan ⇌ Indole + Ammonium + Pyruvate | cytosol | 4.1.99.1 | k141_29_8 | -
Tryptophan synthase (indole) | Indole + L-Serine → H2O + L-Tryptophan | cytosol | 4.2.1.122, 4.2.1.20 | k141_68_68 | -